One subsystem of AGORA 1.03 Moraxella catarrhalis RH4, a genome-scale metabolic model of Moraxella catarrhalis RH4: 30 reactions and 12 genes.

1. 3-deoxy-D-manno-octulosonic-acid 8-phosphate synthease, reversible
   D-Arabinose 5-phosphate + H2O + Phosphoenolpyruvate <-> 3-Deoxy-D-manno-octulosonate 8-phosphate + phosphate  (cytosol)
   Genes: g.3162.peg.567

2. 3-deoxy-manno-octulosonate-8-phosphatase, EC 3.1.3.45
   H2O + 3-Deoxy-D-manno-octulosonate 8-phosphate -> 3-Deoxy-D-manno-2-octulosonate + phosphate  (cytosol)
   Genes: g.3162.peg.1586

3. 3-deoxy-manno-octulosonate cytidylyltransferase, EC 2.7.7.38
   CTP + 3-Deoxy-D-manno-2-octulosonate -> CMP-3-deoxy-D-manno-octulosonate + Diphosphate  (cytosol)
   Genes: g.3162.peg.1800 or g.3162.peg.1693

4. 3-deoxy-D-manno-octulosonic acid transferase
   CMP-3-deoxy-D-manno-octulosonate + KDO-lipid IV(A) <-> CMP + H+ + KDO(2)-lipid IV(A)  (cytosol)
   Genes: g.3162.peg.587

5. Endotoxin Synthesis (lauroyl transferase), EC 2.3.1.241
   Dodecanoyl-ACP (n-C12:0ACP) + KDO(2)-lipid IV(A) -> acyl carrier protein + KDO(2)-lipid IV(A) with laurate  (cytosol)
   Genes: g.3162.peg.507 or g.3162.peg.1851

6. Endotoxin Synthesis (myristoyl transferase), EC 2.3.1.243
   KDO(2)-lipid IV(A) with laurate + Myristoyl-ACP (n-C14:0ACP) -> acyl carrier protein + KDO(2)-lipid (A)  (cytosol)
   Genes: unknown gene

7. heptosyltransferase I (LPS core synthesis), EC 2.4
   ADP-L-glycero-D-manno-heptose + KDO(2)-lipid (A) -> ADP + H+ + heptosyl-kdo2-lipidA  (cytosol)
   Genes: unknown gene

8. heptosyltransferase II (LPS core synthesis), EC 2
   ADP-L-glycero-D-manno-heptose + heptosyl-kdo2-lipidA -> ADP + H+ + heptosyl-heptosyl-kdo2-lipidA  (cytosol)
   Genes: unknown gene

9. LPS heptose kinase I (LPS core synthesis)
   ATP + heptosyl-heptosyl-kdo2-lipidA -> ADP + H+ + phospho-heptosyl-heptosyl-kdo2-lipidA  (cytosol)
   Genes: unknown gene

10. heptosyltransferase III (LPS core synthesis)
   ADP-L-glycero-D-manno-heptose + phospho-heptosyl-heptosyl-kdo2-lipidA -> ADP + H+ + heptosyl-phospho-heptosyl-heptosyl-kdo2-lipidA  (cytosol)
   Genes: unknown gene

11. LPS heptose kinase II (LPS core synthesis)
   ATP + heptosyl-phospho-heptosyl-heptosyl-kdo2-lipidA -> ADP + H+ + phospho-heptosyl-phospho-heptosyl-heptosyl-kdo2-lipidA  (cytosol)
   Genes: unknown gene

12. 3-deoxy-D-manno-octulosonic acid transferase III (LPS core biosynthesis)
   CMP-3-deoxy-D-manno-octulosonate + phospho-heptosyl-phospho-heptosyl-heptosyl-kdo2-lipidA -> CMP + H+ + kdo-phospho-heptosyl-phospho-heptosyl-heptosyl-kdo2-lipidA  (cytosol)
   Genes: unknown gene

13. rhamnosyltransferase I (LPS core biosynthesis)
   dTDP-L-rhamnose + kdo-phospho-heptosyl-phospho-heptosyl-heptosyl-kdo2-lipidA -> dTDP + H+ + inner core oligosaccharide lipid A (E coli)  (cytosol)
   Genes: unknown gene

14. glucosyltransferase I (LPS core synthesis)
   inner core oligosaccharide lipid A (E coli) + UDPglucose -> glucosyl-inner core oligosaccharide lipid A + H+ + UDP  (cytosol)
   Genes: unknown gene

15. galactosyltransferase I (LPS core synthesis)
   glucosyl-inner core oligosaccharide lipid A + UDPglucose -> galactosyl-glucosyl-inner core oligosaccharide lipid A + H+ + UDP  (cytosol)
   Genes: unknown gene

16. glucosyltransferase II (LPS core synthesis)
   galactosyl-glucosyl-inner core oligosaccharide lipid A + UDPglucose -> glucosyl-galactosyl-glucosyl-inner core oligosaccharide lipid A + H+ + UDP  (cytosol)
   Genes: unknown gene

17. glucosyltransferase III (LPS core synthesis)
   glucosyl-galactosyl-glucosyl-inner core oligosaccharide lipid A + UDPglucose -> glucosyl-glucosyl-galactosyl-glucosyl-inner core oligosaccharide lipid A + H+ + UDP  (cytosol)
   Genes: unknown gene

18. heptosyltransferase IV (LPS core synthesis), EC 2.4.1.56
   ADP-L-glycero-D-manno-heptose + glucosyl-glucosyl-galactosyl-glucosyl-inner core oligosaccharide lipid A -> ADP + core oligosaccharide lipid A + H+  (cytosol)
   Genes: unknown gene

19. 3-deoxy-D-manno-octulosonic acid transferase, EC 2.4.99.12
   CMP-3-deoxy-D-manno-octulosonate + 2,3,23-Tetrakis(beta-hydroxymyristoyl)-D-glucosaminyl-1,6-beta-D-glucosamine 1,4-bisphosphate -> CMP + H+ + KDO-lipid IV(A)  (cytosol)
   Genes: g.3162.peg.587

20. sedoheptulose 7-phosphate isomerase (reversible)
   Sedoheptulose 7-phosphate <-> D-Glycero-D-manno-heptose 7-phosphate  (cytosol)
   Genes: unknown gene

21. D-glycero-D-manno-heptose 7-phosphate kinase
   ATP + D-Glycero-D-manno-heptose 7-phosphate -> ADP + D-Glycero-D-manno-heptose 1,7-bisphosphate + H+  (cytosol)
   Genes: unknown gene

22. D-glycero-D-manno-heptose 1,7-bisphosphate phosphatase
   D-Glycero-D-manno-heptose 1,7-bisphosphate + H2O -> D-Glycero-D-manno-heptose 1-phosphate + phosphate  (cytosol)
   Genes: unknown gene

23. D-glycero-D-manno-hepose 1-phosphate adenyltransferase, EC 2.7.7.70
   ATP + D-Glycero-D-manno-heptose 1-phosphate + H+ -> ADP-D-glycero-D-manno-heptose + Diphosphate  (cytosol)
   Genes: unknown gene

24. ADP-D-glycero-D-manno-heptose epimerase, EC 5.1.3.20
   ADP-D-glycero-D-manno-heptose -> ADP-L-glycero-D-manno-heptose  (cytosol)
   Genes: unknown gene

25. dTDP-4-dehydrorhamnose reductase, reversible
   dTDP-4-dehydro-6-deoxy-L-mannose(2-) + H+ + NADPH <-> dTDP-L-rhamnose + NADP+  (cytosol)
   Genes: unknown gene

26. UDP-3-O-acetylglucosamine deacetylase, EC 3.5.1.108
   H2O + UDP-3-O-(3-hydroxytetradecanoyl)-N-acetylglucosamine -> acetate + UDP-3-O-(3-hydroxytetradecanoyl)-D-glucosamine  (cytosol)
   Genes: g.3162.peg.1615

27. UDP-3-O-(3-hydroxymyristoyl)glucosamine acyltransferase, EC 2.3.1.191
   (R)-3-Hydroxytetradecanoyl-[acyl-carrier protein] + UDP-3-O-(3-hydroxytetradecanoyl)-D-glucosamine -> acyl carrier protein + H+ + UDP-2,3-bis(3-hydroxytetradecanoyl)glucosamine  (cytosol)
   Genes: g.3162.peg.1044

28. Lipid A disaccaride synthase, EC 2.4.1.182
   2,3-Bis(3-hydroxytetradecanoyl)-beta-D-glucosaminyl 1-phosphate + UDP-2,3-bis(3-hydroxytetradecanoyl)glucosamine -> H+ + Lipid A Disaccharide + UDP  (cytosol)
   Genes: g.3162.peg.978

29. Tetraacyldisaccharide 4kinase, EC 2.7.1.130
   ATP + Lipid A Disaccharide -> ADP + H+ + 2,3,23-Tetrakis(beta-hydroxymyristoyl)-D-glucosaminyl-1,6-beta-D-glucosamine 1,4-bisphosphate  (cytosol)
   Genes: g.3162.peg.1717

30. UDP-sugar hydrolase, EC 3.6.1.54
   H2O + UDP-2,3-bis(3-hydroxytetradecanoyl)glucosamine -> 2 H+ + 2,3-Bis(3-hydroxytetradecanoyl)-beta-D-glucosaminyl 1-phosphate + UMP  (cytosol)
   Genes: g.3162.peg.1847

Genes: g.3162.peg.587, g.3162.peg.507, g.3162.peg.1851, g.3162.peg.1800, g.3162.peg.1693, g.3162.peg.1586, g.3162.peg.567, g.3162.peg.978, g.3162.peg.1717, g.3162.peg.1044, g.3162.peg.1615, g.3162.peg.1847

Subsystem: Lipopolysaccharide biosynthesis